anthranilate degradation II (aerobic) in Roseicyclus elongatus
Subsystem of Roseibacterium-elongatum (paromita98/RECONSTRUCTION-OF-GENOME-SCALE-METABOLIC-MODEL), a genome-scale metabolic model of Roseicyclus elongatus. It holds 4 reactions.

1. Anthranilate:CoA ligase (AMP-forming) (rxn00723_c0), EC 6.2.1.32
   ATP + CoA + Anthranilate => PPi + AMP + Anthranilyl-CoA  (cytosol)

2. anthranilyl-CoA,NADH:oxygen oxidoreductase (de-aromatizing) (rxn02808_c0), EC 1.14.13.40
   2 H+ + O2 + 2 NADH + Anthranilyl-CoA => H2O + 2 NAD + 2-Amino-5-oxo-cyclohex-1-enecarboxy-CoA  (cytosol)

3. anthranilyl-CoA,NADH:oxygen oxidoreductase (de-aromatizing) (rxn02809_c0), EC 1.14.13.40
   2 H+ + O2 + 2 NADPH + Anthranilyl-CoA => H2O + 2 NADP + 2-Amino-5-oxo-cyclohex-1-enecarboxy-CoA  (cytosol)

4. N-Methylanthranilate:CoA ligase (AMP-forming) (rxn05125_c0), EC 6.2.1.32
   ATP + CoA + N-Methylanthranilate => PPi + AMP + N-Methylanthraniloyl-CoA  (cytosol)